One subsystem of AGORA2 Escherichia coli 2866750, a genome-scale metabolic model of Escherichia coli 2866750, version 2.01: 31 reactions and 32 genes.

- phosphate + Sucrose <=> D-Fructose + D-Glucose 1-phosphate in the cytosol. Glucosyltransferase IV, reversible (EC 2.4.1.-), encoded by WP_000810500.1. MetaNetX MNXR79288.
- D-Arabinose 5-phosphate + H2O + Phosphoenolpyruvate <=> 3-Deoxy-D-manno-octulosonate 8-phosphate + phosphate in the cytosol. 3-deoxy-D-manno-octulosonic-acid 8-phosphate synthease, reversible (EC 2.5.1.55), encoded by EC2866750_RS06480. MetaNetX MNXR3176.
- H2O + 3-Deoxy-D-manno-octulosonate 8-phosphate => 3-Deoxy-D-manno-2-octulosonate + phosphate in the cytosol. 3-deoxy-manno-octulosonate-8-phosphatase (EC 3.1.3.45), encoded by EC2866750_RS18550. MetaNetX MNXR3175.
- CTP + 3-Deoxy-D-manno-2-octulosonate => CMP-3-deoxy-D-manno-octulosonate + Diphosphate in the cytosol. 3-deoxy-manno-octulosonate cytidylyltransferase (EC 2.7.7.38), encoded by (EC2866750_RS04790 or WP_000011596.1) or (WP_000922446.1 or EC2866750_RS07375 or EC2866750_RS00865). MetaNetX MNXR69298.
- CMP-3-deoxy-D-manno-octulosonate + KDO-lipid IV(A) <=> CMP + H+ + KDO(2)-lipid IV(A) in the cytosol. 3-deoxy-D-manno-octulosonic acid transferase (EC 2.4.99.13), no gene assigned. MetaNetX MNXR3620.
- Dodecanoyl-ACP (n-C12:0ACP) + KDO(2)-lipid IV(A) => acyl carrier protein + KDO(2)-lipid IV(A) with laurate in the cytosol. Endotoxin Synthesis (lauroyl transferase) (EC 2.3.1.-), encoded by EC2866750_RS12965 or EC2866750_RS10205 or EC2866750_RS05485 or WP_001485675.1. MetaNetX MNXR37169.
- KDO(2)-lipid IV(A) with laurate + Myristoyl-ACP (n-C14:0ACP) => acyl carrier protein + KDO(2)-lipid (A) in the cytosol. Endotoxin Synthesis (myristoyl transferase) (EC 2.3.1.-), encoded by WP_001387989.1. MetaNetX MNXR26675.
- ADP-L-glycero-D-manno-heptose + KDO(2)-lipid (A) => ADP + H+ + heptosyl-kdo2-lipidA in the cytosol. heptosyltransferase I (LPS core synthesis) (EC 2.4.1.-), encoded by EC2866750_RS20800. MetaNetX MNXR2941.
- ADP-L-glycero-D-manno-heptose + heptosyl-kdo2-lipidA => ADP + H+ + heptosyl-heptosyl-kdo2-lipidA in the cytosol. heptosyltransferase II (LPS core synthesis) (EC 2.4.1.-), encoded by EC2866750_RS20795. MetaNetX MNXR2942.
- ATP + heptosyl-heptosyl-kdo2-lipidA => ADP + H+ + phospho-heptosyl-heptosyl-kdo2-lipidA in the cytosol. LPS heptose kinase I (LPS core synthesis) (EC 2.7.1.166), encoded by EC2866750_RS20835. MetaNetX MNXR69227.
- ADP-L-glycero-D-manno-heptose + phospho-heptosyl-heptosyl-kdo2-lipidA => ADP + H+ + heptosyl-phospho-heptosyl-heptosyl-kdo2-lipidA in the cytosol. heptosyltransferase III (LPS core synthesis) (EC 2.4.1.-), encoded by EC2866750_RS20845. MetaNetX MNXR83108.
- ATP + heptosyl-phospho-heptosyl-heptosyl-kdo2-lipidA => ADP + H+ + phospho-heptosyl-phospho-heptosyl-heptosyl-kdo2-lipidA in the cytosol. LPS heptose kinase II (LPS core synthesis) (EC 2.7.1.167), encoded by EC2866750_RS20820. MetaNetX MNXR69228.
- CMP-3-deoxy-D-manno-octulosonate + phospho-heptosyl-phospho-heptosyl-heptosyl-kdo2-lipidA => CMP + H+ + kdo-phospho-heptosyl-phospho-heptosyl-heptosyl-kdo2-lipidA in the cytosol. 3-deoxy-D-manno-octulosonic acid transferase III (LPS core biosynthesis) (EC 2.4.99.12), no gene assigned. MetaNetX MNXR69478.
- dTDP-L-rhamnose + kdo-phospho-heptosyl-phospho-heptosyl-heptosyl-kdo2-lipidA => dTDP + H+ + inner core oligosaccharide lipid A (E coli) in the cytosol. rhamnosyltransferase I (LPS core biosynthesis) (EC 2.4.1.-), no gene assigned. MetaNetX MNXR94267.
- inner core oligosaccharide lipid A (E coli) + UDPglucose => glucosyl-inner core oligosaccharide lipid A + H+ + UDP in the cytosol. glucosyltransferase I (LPS core synthesis) (EC 2.4.1.-), encoded by EC2866750_RS20840. MetaNetX MNXR94192.
- glucosyl-inner core oligosaccharide lipid A + UDPglucose => galactosyl-glucosyl-inner core oligosaccharide lipid A + H+ + UDP in the cytosol. galactosyltransferase I (LPS core synthesis) (EC 2.4.1.-), no gene assigned. MetaNetX MNXR69104.
- galactosyl-glucosyl-inner core oligosaccharide lipid A + UDPglucose => glucosyl-galactosyl-glucosyl-inner core oligosaccharide lipid A + H+ + UDP in the cytosol. glucosyltransferase II (LPS core synthesis) (EC 2.4.1.-), no gene assigned. MetaNetX MNXR69158.
- glucosyl-galactosyl-glucosyl-inner core oligosaccharide lipid A + UDPglucose => glucosyl-glucosyl-galactosyl-glucosyl-inner core oligosaccharide lipid A + H+ + UDP in the cytosol. glucosyltransferase III (LPS core synthesis) (EC 2.4.1.-), encoded by EC2866750_RS20815. MetaNetX MNXR69159.
- ADP-L-glycero-D-manno-heptose + glucosyl-glucosyl-galactosyl-glucosyl-inner core oligosaccharide lipid A => ADP + core oligosaccharide lipid A + H+ in the cytosol. heptosyltransferase IV (LPS core synthesis) (EC 2.4.1.56), no gene assigned. MetaNetX MNXR83109.
- CMP-3-deoxy-D-manno-octulosonate + 2,3,23-Tetrakis(beta-hydroxymyristoyl)-D-glucosaminyl-1,6-beta-D-glucosamine 1,4-bisphosphate => CMP + H+ + KDO-lipid IV(A) in the cytosol. 3-deoxy-D-manno-octulosonic acid transferase (EC 2.4.99.12), no gene assigned. MetaNetX MNXR3619.
- Sedoheptulose 7-phosphate <=> D-Glycero-D-manno-heptose 7-phosphate in the cytosol. sedoheptulose 7-phosphate isomerase (reversible) (EC 5.3.1.-), no gene assigned. MetaNetX MNXR19002.
- ATP + D-Glycero-D-manno-heptose 7-phosphate => ADP + D-Glycero-D-manno-heptose 1,7-bisphosphate + H+ in the cytosol. D-glycero-D-manno-heptose 7-phosphate kinase (EC 2.7.1.167, 2.7.7.70), no gene assigned. MetaNetX MNXR58824.
- D-Glycero-D-manno-heptose 1,7-bisphosphate + H2O => D-Glycero-D-manno-heptose 1-phosphate + phosphate in the cytosol. D-glycero-D-manno-heptose 1,7-bisphosphate phosphatase (EC 3.1.3.82, 3.1.3.83), encoded by EC2866750_RS01000 or WP_001388000.1. MetaNetX MNXR2786.
- ATP + D-Glycero-D-manno-heptose 1-phosphate + H+ => ADP-D-glycero-D-manno-heptose + Diphosphate in the cytosol. D-glycero-D-manno-hepose 1-phosphate adenyltransferase (EC 2.7.1.167, 2.7.7.70), no gene assigned. MetaNetX MNXR74523.
- ADP-D-glycero-D-manno-heptose => ADP-L-glycero-D-manno-heptose in the cytosol. ADP-D-glycero-D-manno-heptose epimerase (EC 5.1.3.20), encoded by EC2866750_RS20790 or WP_001708341.1. MetaNetX MNXR74422.
- dTDP-4-dehydro-6-deoxy-L-mannose(2-) + H+ + NADPH <=> dTDP-L-rhamnose + NADP+ in the cytosol. dTDP-4-dehydrorhamnose reductase, reversible (EC 1.1.1.133), no gene assigned. MetaNetX MNXR69950.
- H2O + UDP-3-O-(3-hydroxytetradecanoyl)-N-acetylglucosamine => Acetate + UDP-3-O-(3-hydroxytetradecanoyl)-D-glucosamine in the cytosol. UDP-3-O-acetylglucosamine deacetylase (EC 3.5.1.108), encoded by EC2866750_RS00475 or WP_000595482.1. MetaNetX MNXR56025.
- (R)-3-Hydroxytetradecanoyl-[acyl-carrier protein] + UDP-3-O-(3-hydroxytetradecanoyl)-D-glucosamine => acyl carrier protein + H+ + UDP-2,3-bis(3-hydroxytetradecanoyl)glucosamine in the cytosol. UDP-3-O-(3-hydroxymyristoyl)glucosamine acyltransferase (EC 2.3.1.191), encoded by EC2866750_RS00885. MetaNetX MNXR38093.
- 2,3-Bis(3-hydroxytetradecanoyl)-beta-D-glucosaminyl 1-phosphate + UDP-2,3-bis(3-hydroxytetradecanoyl)glucosamine => H+ + Lipid A Disaccharide + UDP in the cytosol. Lipid A disaccaride synthase (EC 2.4.1.182), encoded by WP_000139654.1 or EC2866750_RS00900. MetaNetX MNXR55674.
- ATP + Lipid A Disaccharide => ADP + H+ + 2,3,23-Tetrakis(beta-hydroxymyristoyl)-D-glucosaminyl-1,6-beta-D-glucosamine 1,4-bisphosphate in the cytosol. Tetraacyldisaccharide 4kinase (EC 2.7.1.130), encoded by WP_000570540.1 or EC2866750_RS04775. MetaNetX MNXR5010.
- H2O + UDP-2,3-bis(3-hydroxytetradecanoyl)glucosamine => 2 H+ + 2,3-Bis(3-hydroxytetradecanoyl)-beta-D-glucosaminyl 1-phosphate + UMP in the cytosol. UDP-sugar hydrolase (EC 3.6.1.45), encoded by EC2866750_RS02710. MetaNetX MNXR5314.

Subsystem: Lipopolysaccharide biosynthesis